One subsystem of BiGGr 562_60615, a genome-scale metabolic model of Escherichia coli (genome 562.60615): 18 reactions and 20 genes.
The model file names no subsystems; reactions are grouped by the subsystem or pathway that their identifiers have in BiGG, VMH, KEGG or MetaCyc, so a group may be only a fragment of its pathway.

reaction | equation | compartment | EC | gene rule | PMID
L-threonine dehydrogenase | NAD(1-) + L-threonine zwitterion -> L-2-amino-3-oxobutanoic acid + hydron + NADH(2-) | cytosol | 1.1.1.103 | EPLELBPG_02838 or EPLELBPG_02869 | -
glycine C-acetyltransferase | acetyl-CoA(4-) + glycine <-> L-2-amino-3-oxobutanoic acid + coenzyme A(4-) | cytosol | 2.3.1.29, 2.3.1.37 | EPLELBPG_03479 | -
(S)-alpha-hydroxyglutarate dehydrogenase | (S)-2-hydroxyglutarate(2-) + NAD(1-) <-> 2-oxoglutarate(2-) + hydron + NADH(2-) | cytosol | 1.1.1.272, 1.1.1.399, 1.1.1. | EPLELBPG_03618 | -
(R)-alpha-hydroxyglutarate dehydrogenase | NAD(1-) + (R)-2-hydroxyglutarate(2-) <-> 2-oxoglutarate(2-) + hydron + NADH(2-) | cytosol | - | EPLELBPG_03618 | -
L-serine dehydrogenase | NADP(3-) + L-serine <-> L-3-oxoalanine zwitterion + hydron + NADPH(4-) | cytosol | 1.1.1.276 | EPLELBPG_00374 | -
D-serine dehydrogenase | NADP(3-) + D-serine <-> L-3-oxoalanine zwitterion + hydron + NADPH(4-) | cytosol | - | EPLELBPG_00374 | -
glycerate kinase | ATP(4-) + D-glycerate -> 2-phosphonato-D-glycerate(3-) + ADP(3-) + hydron | cytosol | 2.7.1.165, 2.7.1.31 | EPLELBPG_03333 | -
phospho-L-serine phosphatase (periplasmic) | H2O + O-phosphonato-L-serine(2-) -> phosphate + L-serine | periplasm | 3.1.3.3 | EPLELBPG_02374 or EPLELBPG_01532 | -
sarcosine oxidase | H2O + dioxygen + sarcosine -> formaldehyde + glycine + hydrogen peroxide | cytosol | 1.5.3.1 | EPLELBPG_00814 | -
glycine hydroxymethyltransferase, reversible | L-serine + (6S)-5,6,7,8-tetrahydrofolate(2-) <-> glycine + H2O + (6R)-5,10-methylenetetrahydrofolate(2-) | cytosol | 2.1.2.1 | EPLELBPG_04047 | -
4-hydroxy-L-threonine aldolase | 4-hydroxy-L-threonine <-> (Z)-1,2-ethenediol + glycine | cytosol | - | EPLELBPG_00999 | -
N-methyltryptophan oxidase | 3-(1H-indol-3-yl)-2-(methylamino)propanoic acid + H2O + dioxygen -> formaldehyde + hydrogen peroxide + L-tryptophan zwitterion | cytosol | 1.5.3.2 | EPLELBPG_00814 | -
phosphoglycerate dehydrogenase | 3-phosphonato-D-glycerate(3-) + NAD(1-) -> 3-phosphonatooxypyruvate(3-) + hydron + NADH(2-) | cytosol | 1.1.1.95 | EPLELBPG_03618 | -
phosphoserine transaminase | 3-phosphonatooxypyruvate(3-) + L-glutamate(1-) -> 2-oxoglutarate(2-) + O-phosphonato-L-serine(2-) | cytosol | 2.6.1.52 | EPLELBPG_00961 | -
phosphoserine phosphatase (L-serine) | H2O + O-phosphonato-L-serine(2-) -> phosphate + L-serine | cytosol | 3.1.3.3 | EPLELBPG_01968 | -
L-serine deaminase | L-serine -> ammonium + pyruvate | cytosol | 4.3.1.15, 4.3.1.17, 4.3.1.19 | EPLELBPG_03342 or EPLELBPG_00085 or EPLELBPG_03745 or EPLELBPG_02748 or EPLELBPG_03337 | -
D-serine deaminase | D-serine -> ammonium + pyruvate | cytosol | 4.3.1.18 | EPLELBPG_04228 | -
S-2-hydroxyglutarate oxidase | (S)-2-hydroxyglutarate(2-) + dioxygen -> 2-oxoglutarate(2-) + hydrogen peroxide | cytosol | - | EPLELBPG_03910 | -

Subsystem: Glycine and Serine Metabolism